Tyrosine metabolism in an organism or community that the file does not name
Subsystem of Carter_MODEL (jplfaria/play), a genome-scale metabolic model of an organism or community that the file does not name. It holds 6 reactions.
The model file names no subsystems; reactions are grouped by the subsystem or pathway that their identifiers have in BiGG, VMH, KEGG or MetaCyc, so a group may be only a fragment of its pathway.

- L-Tyrosine + H2O + O2 <=> p-hydroxyphenylpyruvate + NH3 + H2O2 in the c. L-Tyrosine:oxygen oxidoreductase (deaminating), no gene assigned.
- Homogentisate + O2 <=> Gentisate aldehyde + CO2 + H2O in the c. rxn01826, no gene assigned.
- L-Dopa + O2 <=> 4-(L-Alanin-3-yl)-2-hydroxy-cis,cis-muconate 6-semialdehyde in the c. 3,4-Dihydroxy-L-phenylalanine:oxygen 4,5-oxidoreductase, no gene assigned.
- Homogentisate + O2 <=> 4-Maleylacetoacetate in the c. Homogentisate:oxygen 1,2-oxidoreductase (decyclizing), no gene assigned.
- Gentisate + O2 <=> Maleylpyruvate in the c. Gentisate:oxygen 1,2-oxidoreductase (decyclizing), no gene assigned.
- ATP + 4-Hydroxyphenylacetate + CoA <=> AMP + PPi + 4-Hydroxyphenylacetyl-CoA in the c. 4-Hydroxyphenylacetate:CoA ligase (AMP-forming), no gene assigned.